Glycine, serine and threonine metabolism in Grimontia hollisae
Subsystem of 673.18 (emmamglass/ProbioticsAndWomensHealth), a genome-scale metabolic model of Grimontia hollisae. It holds 32 reactions and 46 genes.
The model file names no subsystems; reactions are grouped by the subsystem or pathway that their identifiers have in BiGG, VMH, KEGG or MetaCyc, so a group may be only a fragment of its pathway.
Identifiers like gho:AL542_12750 are KEGG genes, often of other species, which seem to stand in for this genome's matching genes.

1. L-O-Phosphoserine phosphohydrolase, EC 3.1.3.3
   phosphoserine + H2O -> Phosphate + L-Serine  (cytosol)
   Genes: gho:AL542_12750

2. 5,10-Methylenetetrahydrofolate:glycine hydroxymethyltransferase, EC 2.1.2.1
   L-Serine + Tetrahydrofolate <-> H2O + Glycine + 5-10-Methylenetetrahydrofolate  (cytosol)
   Genes: aji:C0Z10_10315 or gho:AL542_13125

3. Glycine-Cleavage Complex (Lipoylprotein), Mitochondrial, EC 1.4.4.2
   Lipoylprotein + Glycine + H+ <-> S-Aminomethyldihydrolipoylprotein + CO2  (cytosol)
   Genes: gho:AL542_01125

4. S-Aminomethyldihydrolipoylprotein:(6S)-Tetrahydrofolate Aminomethyltransferase (Ammonia-Forming), EC 2.1.2.10
   Tetrahydrofolate + S-Aminomethyldihydrolipoylprotein <-> Dihydrolipolprotein + NH3 + 5-10-Methylenetetrahydrofolate  (cytosol)
   Genes: nio:NITINOP_1918 or gho:AL542_01145

5. dihydrolipoylprotein:NAD+ oxidoreductase, EC 1.8.1.4
   NAD + Dihydrolipolprotein <-> NADH + H+ + Lipoylprotein  (cytosol)
   Genes: cfm:BJL90_11110 or gho:AL542_07350 or gho:AL542_08420

6. Rxn0-5234.M.Chlamyexp.L-Allo-Threonine, EC 4.1.2.48, 4.1.2.49, 4.1.2.5
   L-Allothreonine <-> Glycine + Acetaldehyde  (cytosol)
   Genes: gho:AL542_15105

7. Threonine Aldolase, EC 4.1.2.5
   L-Threonine <-> Glycine + Acetaldehyde  (cytosol)
   Genes: gho:AL542_15105

8. Acetyl-Coa:Glycine C-Acetyltransferase, EC 2.3.1.29
   Acetyl-CoA + Glycine <-> CoA + L-2-Amino-acetoacetate  (cytosol)
   Genes: gho:AL542_08635

9. L-Threonine:NAD+ oxidoreductase, EC 1.1.1.103
   NAD + L-Threonine <-> L-2-Amino-acetoacetate + NADH + H+  (cytosol)
   Genes: gho:AL542_08630

10. Glycine Transaminase, EC 2.6.1.4, 2.6.1.44
   L-Glutamate + Glyoxalate <-> 2-Oxoglutarate + Glycine  (cytosol)
   Genes: gho:AL542_07960

11. L-2,4-diaminobutyrate:2-oxoglutarate 4-aminotransferase, EC 2.6.1.-, 2.6.1.76
   L-Aspartate4-semialdehyde + L-Glutamate <-> L-2,4-Diaminobutyrate + 2-Oxoglutarate  (cytosol)
   Genes: gho:AL542_02310 or gho:AL542_00885 or gho:AL542_15060

12. 3Php Transaminase, EC 2.6.1.52
   2-Oxoglutarate + phosphoserine <-> L-Glutamate + 3-Phosphonooxypyruvate  (cytosol)
   Genes: gho:AL542_14735

13. Phosphoglycerate Dehydrogenase, EC 1.1.1.95
   NAD + 3-Phosphoglycerate <-> 3-Phosphonooxypyruvate + NADH + H+  (cytosol)
   Genes: gho:AL542_06810

14. N2-acetyl-L-2,4-diaminobutanoate amidohydrolase, EC 3.5.1.-, 3.5.1.125
   H2O + (2S)-2-acetamido-4-aminobutanoate <-> Acetate + L-2,4-Diaminobutyrate  (cytosol)
   Genes: gho:AL542_02295 or txi:TH3_02585 or pbk:Back11_62870 or daa:AKL17_0185

15. L-2,4-diaminobutyrate acetyltransferase, EC 2.3.1.178
   Acetyl-CoA + L-2,4-Diaminobutyrate -> N-gamma-Acetyldiaminobutyrate + CoA + H+  (cytosol)
   Genes: gho:AL542_00890

16. Ectoine hydro-lyase, EC 4.2.1.108
   N-gamma-Acetyldiaminobutyrate <-> Ectoine + H2O  (cytosol)
   Genes: gho:AL542_00880

17. R09800, EC 3.5.4.44
   Ectoine + H2O <-> (2S)-2-acetamido-4-aminobutanoate  (cytosol)
   Genes: gho:AL542_02290 or rel:REMIM1_PC00148 or htq:FRZ44_35360

18. Serine--Glyoxylate Aminotransferase, EC 2.6.1.45
   Glyoxalate + L-Serine <-> Glycine + Hydroxypyruvate  (cytosol)
   Genes: gho:AL542_07960

19. D-Glycerate Dehydrogenase, EC 1.1.1.79, 1.1.1.81
   NADP + Glycerate <-> Hydroxypyruvate + NADPH + H+  (cytosol)
   Genes: bbev:BBEV_2441

20. D-Glycerate Dehydrogenase, EC 1.1.1.26, 1.1.1.29, 1.1.1.81
   NAD + Glycerate <-> NADH + H+ + Hydroxypyruvate  (cytosol)
   Genes: bbev:BBEV_2441 or gho:AL542_11680

21. Serine--Pyruvate Aminotransferase, EC 2.6.1.51
   Pyruvate + L-Serine <-> L-Alanine + Hydroxypyruvate  (cytosol)
   Genes: gho:AL542_07960

22. L-Serine Ammonia-Lyase, EC 4.2.1.13, 4.3.1.17, 4.3.1.19
   L-Serine -> NH3 + Pyruvate  (cytosol)
   Genes: gho:AL542_01135 or gho:AL542_15890 or gho:AL542_09760

23. Tryptophan Synthase, EC 4.2.1.20
   L-Serine + Indoleglycerol phosphate <-> H2O + L-Tryptophan + Glyceraldehyde3-phosphate  (cytosol)
   Genes: gho:AL542_03765 or gho:AL542_03760 or gho:AL542_15240

24. Cdp-Diacylglycerol:L-Serine 3-Phosphatidyltransferase, EC 2.7.8.8
   L-Serine + CDP-diacylglycerol <-> CMP + H+ + ps_BS  (cytosol)
   Genes: gho:AL542_10465

25. Homoserine Dehydrogenase, EC 1.1.1.3
   L-Homoserine + NAD <-> NADH + H+ + L-Aspartate4-semialdehyde  (cytosol)
   Genes: gho:AL542_12320 or gho:AL542_08465

26. Homoserine Dehydrogenase, EC 1.1.1.3
   NADP + L-Homoserine <-> NADPH + H+ + L-Aspartate4-semialdehyde  (cytosol)
   Genes: gho:AL542_12320 or gho:AL542_08465

27. Aspartate-Semialdehyde Dehydrogenase, EC 1.2.1.11
   NADPH + H+ + 4-Phospho-L-aspartate <-> NADP + Phosphate + L-Aspartate4-semialdehyde  (cytosol)
   Genes: gho:AL542_14290 or gho:AL542_05135 or kci:CKCE_0405

28. L-Aspartate-4-semialdehyde:NAD+ oxidoreductase, EC 1.2.1.-, 1.2.1.M5
   H2O + NAD + L-Aspartate4-semialdehyde -> NADH + L-Aspartate + 2 H+  (cytosol)
   Genes: gho:AL542_02305

29. Aspartate Kinase, EC 2.7.2.4
   L-Aspartate + ATP <-> 4-Phospho-L-aspartate + ADP  (cytosol)
   Genes: gho:AL542_07965 or gho:AL542_12320 or gho:AL542_08465 or gho:AL542_00875

30. ATP:L-homoserine O-phosphotransferase, EC 2.7.1.39
   ATP + L-Homoserine -> ADP + H+ + O-Phospho-L-homoserine  (cytosol)
   Genes: gho:AL542_12325

31. O-Phospho-L-homoserine phospho-lyase (adding water), EC 4.2.3.1, 4.2.99.2
   O-Phospho-L-homoserine + H2O -> Phosphate + L-Threonine  (cytosol)
   Genes: gho:AL542_12330

32. L-serine dehydratase, EC 4.3.1.19
   L-Threonine -> NH3 + 2-Oxobutyrate  (cytosol)
   Genes: gho:AL542_09760